AGORA2 Escherichia coli KTE208: Citric acid cycle
Organism: Escherichia coli KTE208
26 reactions and 39 genes.

1. aconitase (half-reaction A, Citrate hydro-lyase), EC 4.2.1.3
   Citrate ⇌ cis-Aconitate + Water  (cytosol)
   Genes: A15Q_RS22820 or (A15Q_RS16405 and A15Q_RS16405)

2. aconitase (half-reaction B, Isocitrate hydro-lyase), EC 4.2.1.3
   cis-Aconitate + Water ⇌ Isocitrate  (cytosol)
   Genes: A15Q_RS22820 or (A15Q_RS16405 and A15Q_RS16405)

3. isocitrate dehydrogenase NAD irreversible
   Isocitrate + Nicotinamide adenine dinucleotide → 2-Oxoglutarate + Carbon dioxide + Nicotinamide adenine dinucleotide - reduced  (cytosol)

4. 2-oxoglutarate dehydrogenase, EC 1.2.4.2
   2-Oxoglutarate + proton + Thiamine diphosphate → 3-Carboxy-1-hydroxypropyl-ThPP + Carbon dioxide  (cytosol)
   Genes: 1181754.3.302_13.peg or 1181754.3.988_11.peg or 1181754.3.989_12.peg

5. 3-Carboxy-1-hydroxypropyl-ThPP:lipoamide, EC 1.2.4.2
   3-Carboxy-1-hydroxypropyl-ThPP + lipoamide ⇌ S-Succinyldihydrolipoamide + Thiamine diphosphate  (cytosol)
   Genes: 1181754.3.302_13.peg or 1181754.3.988_11.peg or 1181754.3.989_12.peg

6. Isocitrate Dehydrogenase (NADP), EC 1.1.1.42
   Isocitrate + Nicotinamide adenine dinucleotide phosphate → 2-Oxoglutarate + Carbon dioxide + Nicotinamide adenine dinucleotide phosphate - reduced  (cytosol)
   Genes: 1181754.3.1533_7.peg

7. Isocitrate lyase, EC 4.1.3.1
   Isocitrate → glyoxylate + Succinate  (cytosol)
   Genes: 1181754.3.4709_41.peg

8. succinate dehydrogenase
   Flavin adenine dinucleotide oxidized + Succinate → Flavin adenine dinucleotide reduced + Fumarate  (cytosol)

9. fumarate reductase, EC 1.3.99.1
   Fumarate + Menaquinol 8 → Menaquinone 8 + Succinate  (cytosol)
   Genes: 1181754.3.4857_26.peg or 1181754.3.4858_24.peg

10. Malate dehydrogenase (menaquinone 8 as acceptor), EC 1.1.5.4
   L-malate + Menaquinone 8 → Menaquinol 8 + Oxaloacetate  (cytosol)
   Genes: 1181754.3.2706_40.peg

11. Malate Dehydrogenase, EC 1.1.1.299, 1.1.1.37
   L-malate + Nicotinamide adenine dinucleotide ⇌ proton + Nicotinamide adenine dinucleotide - reduced + Oxaloacetate  (cytosol)
   Genes: 1181754.3.1124_38.peg or 1181754.3.3889_38.peg

12. ITP oxaloacetate carboxy lyase adding ITP phosphoenolpyruvate forming, irreversible
   ITP(3-) + Oxaloacetate → Carbon dioxide + IDP(3-) + Phosphoenolpyruvate  (cytosol)
   Genes: A15Q_RS03830 or WP_000050153.1

13. Oxaloacetate synthase, reversible, EC 2.3.3.1, 2.3.3.3, 4.1.3.7
   Citrate + Coenzyme A + proton ⇌ Acetyl-CoA + Water + Oxaloacetate  (cytosol)
   Genes: 1181754.3.982.peg

14. phosphoenolpyruvate carboxykinase, EC 4.1.1.49
   ATP + Oxaloacetate → ADP + Carbon dioxide + Phosphoenolpyruvate  (cytosol)
   Genes: A15Q_RS05235

15. succinate dehydrogenase (irreversible) (menaquinone8)
   Menaquinone 8 + Succinate → Fumarate + Menaquinol 8  (cytosol)
   Genes: 1181754.3.984_29.peg or 1181754.3.985_33.peg

16. fumarate reductase, EC 1.3.99.1
   2-Demethylmenaquinol 8 + Fumarate → 2-Demethylmenaquinone 8 + Succinate  (cytosol)
   Genes: 1181754.3.4857_26.peg or 1181754.3.4858_24.peg

17. succinate dehydrogenase (irreversible), EC 1.3.5.2
   Ubiquinone-8 + Succinate → Fumarate + Ubiquinol-8  (cytosol)
   Genes: 1181754.3.984_29.peg or 1181754.3.985_33.peg

18. fumarate reductase, EC 1.3.99.1
   Fumarate + Ubiquinol-8 → Ubiquinone-8 + Succinate  (cytosol)

19. succinyl-CoA synthetase (ADP-forming), EC 6.2.1.5
   ATP + Coenzyme A + Succinate ⇌ ADP + hydrogenphosphate + Succinyl-CoA  (cytosol)
   Genes: 1181754.3.990_21.peg or 1181754.3.991_20.peg

20. succinyl-CoA:enzyme N6-(dihydrolipoyl)lysine S-succinyltransferase, irreversible
   dihydrolipoamide + Succinyl-CoA → S-Succinyldihydrolipoamide + Coenzyme A  (cytosol)
   Genes: 1181754.3.302_13.peg or 1181754.3.988_11.peg or 1181754.3.989_12.peg

21. Fumarase, EC 4.2.1.2
   Fumarate + Water ⇌ L-malate  (cytosol)
   Genes: 1181754.3.2033_36.peg or 1181754.3.2034_34.peg or 1181754.3.4825_35.peg or 1181754.3.4843_36.peg or 1181754.3.995_37.peg

22. (S)-Malate:FAD oxidoreductase, irreversible
   Flavin adenine dinucleotide oxidized + L-malate → Flavin adenine dinucleotide reduced + Oxaloacetate  (cytosol)
   Genes: A15Q_RS11465 or WP_000758076.1

23. Malate dehydrogenase (ubiquinone 8 as acceptor), EC 1.1.5.4
   L-malate + Ubiquinone-8 → Oxaloacetate + Ubiquinol-8  (cytosol)
   Genes: 1181754.3.2706_40.peg

24. malic enzyme (NAD), EC 1.1.1.38
   L-malate + Nicotinamide adenine dinucleotide → Carbon dioxide + Nicotinamide adenine dinucleotide - reduced + Pyruvate  (cytosol)
   Genes: WP_000433464.1 or A15Q_RS15685

25. Citrate Lyase, EC 4.1.3.6
   Citrate → Acetate + Oxaloacetate  (cytosol)
   Genes: A15Q_RS20065 or A15Q_RS20070 or A15Q_RS20060

26. succinate dehyrdogenase, EC 1.3.99.1
   Flavin adenine dinucleotide reduced + Ubiquinone-8 ⇌ Flavin adenine dinucleotide oxidized + Ubiquinol-8  (cytosol)
   Genes: ((A15Q_RS19590 or A15Q_RS01245) and (WP_000775539.1 or A15Q_RS01240 or A15Q_RS19595)) or A15Q_RS19605 or A15Q_RS19600

Genes: 1181754.3.302_13.peg, 1181754.3.988_11.peg, 1181754.3.989_12.peg, A15Q_RS22820, A15Q_RS16405, A15Q_RS20065, A15Q_RS20070, A15Q_RS20060, 1181754.3.4857_26.peg, 1181754.3.4858_24.peg, 1181754.3.2033_36.peg, 1181754.3.2034_34.peg, 1181754.3.4825_35.peg, 1181754.3.4843_36.peg, 1181754.3.995_37.peg, 1181754.3.1533_7.peg, 1181754.3.4709_41.peg, A15Q_RS11465, WP_000758076.1, 1181754.3.1124_38.peg, 1181754.3.3889_38.peg, 1181754.3.2706_40.peg, WP_000433464.1, A15Q_RS15685, A15Q_RS03830, WP_000050153.1, 1181754.3.982.peg, A15Q_RS05235, A15Q_RS19590, A15Q_RS01245, WP_000775539.1, A15Q_RS01240, A15Q_RS19595, A15Q_RS19605, A15Q_RS19600, 1181754.3.984_29.peg, 1181754.3.985_33.peg, 1181754.3.990_21.peg, 1181754.3.991_20.peg